ML_bin_16_pep (JianfengLiu1/Biohydrogen_GEMs_iMeta): Butanoate metabolism
Organism: an organism or community that the file does not name
7 reactions and 5 genes.
The model file names no subsystems; reactions are grouped by the subsystem or pathway that their identifiers have in BiGG, VMH, KEGG or MetaCyc, so a group may be only a fragment of its pathway.

1. AAAN
   Acetaldehyde + Acetyl-CoA + H+ + Nicotinamide adenine dinucleotide - reduced ⇌ S-acetoin + Coenzyme A + Nicotinamide adenine dinucleotide  (cytosol)
   Genes: ML_bin_16_GM000677

2. 3-HYDROXYBUTYRATE-DEHYDROGENASE-RXN, EC 1.1.1.30
   (R)-3-Hydroxybutanoate + Nicotinamide adenine dinucleotide ⇌ Acetoacetate + H+ + Nicotinamide adenine dinucleotide - reduced  (cytosol)
   Genes: ML_bin_16_GM000656 or ML_bin_16_GM002000
   Rhea 20521, 20522; KEGG R01361; MetaNetX MNXR96232

3. HCO3 equilibration reaction, EC 4.2.1.1
   CO2 + H2O ⇌ H+ + Bicarbonate  (cytosol)
   Genes: none (spontaneous)
   Rhea 10748, 10749; KEGG R00132, R10092; MetaNetX MNXR100482

4. Acetoin dehydrogenase, EC 1.1.1.303
   R Acetoin + Nicotinamide adenine dinucleotide → Diacetyl + H+ + Nicotinamide adenine dinucleotide - reduced  (cytosol)
   Genes: ML_bin_16_GM001522
   Rhea 22900, 22901; KEGG R02855; MetaNetX MNXR95419

5. ACTD_1
   Diacetyl + Nicotinamide adenine dinucleotide - reduced + H+ → R Acetoin + Nicotinamide adenine dinucleotide  (cytosol)
   Genes: ML_bin_16_GM000355

6. Acetoin dehydrogenase
   R Acetoin + Nicotinamide adenine dinucleotide phosphate → Diacetyl + H+ + Nicotinamide adenine dinucleotide phosphate - reduced  (cytosol)
   Genes: ML_bin_16_GM001522
   KEGG R02856; MetaNetX MNXR95421

7. SAOR
   Diacetyl + Nicotinamide adenine dinucleotide - reduced + H+ → S-acetoin + Nicotinamide adenine dinucleotide  (cytosol)
   Genes: ML_bin_16_GM000355